# Metabolic pathways - Pseudomonas aeruginosa MTB-1 (part 5 of 10)
KEGG pathway paem01100
Organism: Pseudomonas aeruginosa MTB-1 (Prokaryotes > Bacteria > other Gammaproteobacteria > Pseudomonas)
Derived from the reference map by orthology, which does not show that the pathway is active here.

[Guanine ribonucleotide degradation, GMP => Urate (module M00959, complete in this genome)]
3) Guanine <=> Xanthine. Guanine + H2O <=> Xanthine + Ammonia (R01676, EC 3.5.4.3). Catalysed by guanine deaminase: U769_00700, U769_12730, U769_18155.
4) Xanthine <=> Urate. Reaction R02103 (U769_15975, U769_15980, U769_18140, U769_18145, U769_15985), as in step 7 of module M00958.

[UDP-MurNAc biosynthesis, anhMurNAc => UDP-MurNAc (module M00996, complete in this genome)]
1) 1,6-Anhydro-N-acetyl-beta-muramate <=> N-Acetylmuramic acid 6-phosphate. ATP + 1,6-Anhydro-N-acetyl-beta-muramate + H2O <=> ADP + N-Acetylmuramic acid 6-phosphate (R12755, EC 2.7.1.170). Catalysed by anhydro-N-acetylmuramic acid kinase: U769_03390.
2) N-Acetylmuramic acid 6-phosphate <=> N-Acetylmuramate. N-Acetylmuramic acid 6-phosphate + H2O <=> N-Acetylmuramate + Orthophosphate (R11785, EC 3.1.3.105). Catalysed by N-acetyl-D-muramate 6-phosphate phosphatase: U769_09055.
3) N-Acetylmuramate <=> N-Acetylmuramic acid alpha-1-phosphate. N-Acetylmuramate + ATP <=> N-Acetylmuramic acid alpha-1-phosphate + ADP (R11024, EC 2.7.1.221). Catalysed by N-acetylmuramate 1-kinase: U769_03050.
4) N-Acetylmuramic acid alpha-1-phosphate <=> UDP-N-acetylmuramate. N-Acetylmuramic acid alpha-1-phosphate + UTP <=> UDP-N-acetylmuramate + Diphosphate (R11025, EC 2.7.7.99). Catalysed by N-acetyl-alpha-D-muramate 1-phosphate uridylyltransferase: U769_03055.

[Serine biosynthesis, glycerate-3P => serine (module M00020, complete in this genome)]
1) 3-Phospho-D-glycerate <=> 3-Phosphonooxypyruvate. 3-Phospho-D-glycerate + NAD+ <=> 3-Phosphonooxypyruvate + NADH + H+ (R01513, EC 1.1.1.95). Catalysed by D-3-phosphoglycerate dehydrogenase / 2-oxoglutarate reductase: U769_01625.
2) 3-Phosphonooxypyruvate <=> O-Phospho-L-serine. O-Phospho-L-serine + 2-Oxoglutarate <=> 3-Phosphonooxypyruvate + L-Glutamate (R04173, EC 2.6.1.52). Catalysed by phosphoserine aminotransferase: U769_09080.
3) O-Phospho-L-serine <=> L-Serine. O-Phospho-L-serine + H2O <=> L-Serine + Orthophosphate (R00582, EC 3.1.3.3). Catalysed by phosphoserine phosphatase: U769_27175; phosphoserine / homoserine phosphotransferase: thrH.

[Phenylalanine biosynthesis, chorismate => phenylpyruvate => phenylalanine (module M00024, complete in this genome)]
1) Chorismate <=> Prephenate (R01715, EC 5.4.99.5). Catalysed by chorismate mutase: U769_28562; chorismate mutase / prephenate dehydratase: U769_09085.
2) Prephenate <=> Phenylpyruvate. Prephenate <=> Phenylpyruvate + H2O + CO2 (R01373, EC 4.2.1.51, 4.2.1.91). Catalysed by cyclohexadienyl dehydratase: U769_07415; chorismate mutase / prephenate dehydratase: U769_09085.
3) Phenylpyruvate <=> L-Phenylalanine. L-Phenylalanine + 2-Oxoglutarate <=> Phenylpyruvate + L-Glutamate (R00694, EC 2.6.1.1, 2.6.1.57, 2.6.1.9). Catalysed by aspartate aminotransferase: U769_21460; histidinol-phosphate aminotransferase: U769_09090, U769_12565, U769_23925; aromatic-amino-acid transaminase: U769_09185.

[Tyrosine biosynthesis, chorismate => arogenate => tyrosine (module M00040, complete in this genome)]
1) Chorismate <=> Prephenate. Reaction R01715 (U769_28562, U769_09085), as in step 1 of module M00024.
2) Prephenate <=> L-Arogenate. Oxaloacetate + L-Arogenate <=> L-Aspartate + Prephenate (R01731, EC 2.6.1.57). Catalysed by aromatic-amino-acid transaminase: U769_09185.
3) L-Arogenate <=> L-Tyrosine. L-Arogenate + NAD+ <=> L-Tyrosine + CO2 + NADH + H+ (R00732, EC 1.3.1.43). Catalysed by cyclohexadieny/prephenate dehydrogenase / 3-phosphoshikimate 1-carboxyvinyltransferase: U769_09095.

[Proline biosynthesis, glutamate => proline (module M00015, complete in this genome)]
1) L-Glutamate <=> L-Glutamyl 5-phosphate. ATP + L-Glutamate <=> ADP + L-Glutamyl 5-phosphate (R00239, EC 2.7.2.11). Catalysed by glutamate 5-kinase: U769_25010.
2) L-Glutamyl 5-phosphate <=> L-Glutamate 5-semialdehyde. L-Glutamate 5-semialdehyde + Orthophosphate + NADP+ <=> L-Glutamyl 5-phosphate + NADPH + H+ (R03313, EC 1.2.1.41). Catalysed by glutamate-5-semialdehyde dehydrogenase: proA (U769_04805).
3) L-Glutamate 5-semialdehyde <=> (S)-1-Pyrroline-5-carboxylate. L-Glutamate 5-semialdehyde <=> (S)-1-Pyrroline-5-carboxylate + H2O (R03314). Non-enzymatic.
4) (S)-1-Pyrroline-5-carboxylate <=> L-Proline. L-Proline + NADP+ <=> (S)-1-Pyrroline-5-carboxylate + NADPH + H+ (R01251, EC 1.5.1.2). Catalysed by pyrroline-5-carboxylate reductase: U769_02030.

[UDP-Glc biosynthesis, Glc => UDP-Glc (module M00549, complete in this genome)]
1) alpha-D-Glucose <=> alpha-D-Glucose 6-phosphate. ATP + alpha-D-Glucose <=> ADP + alpha-D-Glucose 6-phosphate (R01786, EC 2.7.1.2). Catalysed by glucokinase: U769_08950.
2) alpha-D-Glucose 6-phosphate <=> D-Glucose 1-phosphate. D-Glucose 1-phosphate <=> alpha-D-Glucose 6-phosphate (R00959, EC 5.4.2.2). Catalysed by phosphomannomutase / phosphoglucomutase: U769_29265.
3) D-Glucose 1-phosphate <=> UDP-glucose. UTP + D-Glucose 1-phosphate <=> Diphosphate + UDP-glucose (R00289, EC 2.7.7.9). Catalysed by UTP--glucose-1-phosphate uridylyltransferase: U769_15160.

[Betaine biosynthesis, choline => betaine (module M00555, complete in this genome)]
1) Choline <=> Betaine aldehyde. Choline + Acceptor <=> Betaine aldehyde + Reduced acceptor (R01025, EC 1.1.99.1). Catalysed by choline dehydrogenase: U769_29540.
2) Betaine aldehyde <=> Betaine. Betaine aldehyde + NAD+ + H2O <=> Betaine + NADH + 2 H+ (R02565, EC 1.2.1.8). Catalysed by betaine-aldehyde dehydrogenase: U769_29545. Alternatively: Betaine aldehyde + NADP+ + H2O <=> Betaine + NADPH + 2 H+ (R02566, EC 1.2.1.8). Catalysed by betaine-aldehyde dehydrogenase: U769_29545.

[Assimilatory nitrate reduction, nitrate => ammonia (module M00531, complete in this genome)]
1) Nitrate <=> Nitrite. Reaction R00798 (U769_05490, narH, U769_16820, U769_05505, U769_19897, U769_19905), as in step 1 of module M00529.
2) Nitrite <=> Ammonia. Ammonia + 3 NAD+ + 2 H2O <=> Nitrite + 3 NADH + 3 H+ (R00787, EC 1.7.1.4). Catalysed by nitrite reductase [NAD(P)H] small subunit: U769_16815; nitrite reductase [NAD(P)H] large subunit: U769_16810. Alternatively: Ammonia + 3 NADP+ + 2 H2O <=> Nitrite + 3 NADPH + 3 H+ (R00789, EC 1.7.1.4). Catalysed by nitrite reductase [NAD(P)H] small subunit: U769_16815; nitrite reductase [NAD(P)H] large subunit: U769_16810.

[Phosphatidylethanolamine (PE) biosynthesis, PA => PS => PE (module M00093, complete in this genome)]
1) Phosphatidate <=> CDP-diacylglycerol. CTP + Phosphatidate <=> Diphosphate + CDP-diacylglycerol (R01799, EC 2.7.7.41). Catalysed by phosphatidate cytidylyltransferase: U769_06635, U769_12540.
2) CDP-diacylglycerol <=> Phosphatidylserine. CDP-diacylglycerol + L-Serine <=> CMP + Phosphatidylserine (R01800, EC 2.7.8.8). Catalysed by CDP-diacylglycerol---serine O-phosphatidyltransferase: U769_25785.
3) Phosphatidylserine <=> Phosphatidylethanolamine. Phosphatidylserine <=> Phosphatidylethanolamine + CO2 (R02055, EC 4.1.1.65). Catalysed by phosphatidylserine decarboxylase: U769_27160.

[Arginine biosynthesis, ornithine => arginine (module M00844, complete in this genome)]
1) Carbamoyl phosphate + L-Ornithine <=> L-Citrulline. Carbamoyl phosphate + L-Ornithine <=> Orthophosphate + L-Citrulline (R01398, EC 2.1.3.3). Catalysed by ornithine carbamoyltransferase: U769_07210, U769_28500.
2) L-Citrulline + L-Aspartate <=> N-(L-Arginino)succinate. ATP + L-Citrulline + L-Aspartate <=> AMP + Diphosphate + N-(L-Arginino)succinate (R01954, EC 6.3.4.5). Catalysed by argininosuccinate synthase: U769_07270.
3) N-(L-Arginino)succinate <=> L-Arginine + Fumarate. N-(L-Arginino)succinate <=> Fumarate + L-Arginine (R01086, EC 4.3.2.1). Catalysed by argininosuccinate lyase: U769_28970.

[D-Arginine racemization, D-arginine => L-arginine (module M00947, complete in this genome)]
1) D-Arginine <=> 5-Guanidino-2-oxopentanoate. D-Arginine + Acceptor + H2O <=> 5-Guanidino-2-oxopentanoate + Ammonia + Reduced acceptor (R11018, EC 1.4.99.6). Catalysed by D-arginine dehydrogenase: U769_05540.
2) 5-Guanidino-2-oxopentanoate <=> L-Arginine. 5-Guanidino-2-oxopentanoate + NADH + H+ + Ammonia <=> L-Arginine + NAD+ + H2O (R11031, EC 1.4.1.25). Catalysed by L-arginine dehydrogenase: U769_05545. Alternatively: 5-Guanidino-2-oxopentanoate + NADPH + H+ + Ammonia <=> L-Arginine + NADP+ + H2O (R11032, EC 1.4.1.25). Catalysed by L-arginine dehydrogenase: U769_05545.

[UDP-QuiNAc biosynthesis, UDP-GlcNAc => UDP-QuiNAc (module M01009, complete in this genome)]
1) UDP-N-acetyl-alpha-D-glucosamine <=> UDP-2-acetamido-4-dehydro-2,6-dideoxyglucose. UDP-N-acetyl-alpha-D-glucosamine <=> UDP-2-acetamido-4-dehydro-2,6-dideoxyglucose + H2O (R10266, EC 4.2.1.135). Catalysed by UDP-N-acetylglucosamine 4,6-dehydratase: U769_09170.
2) UDP-2-acetamido-4-dehydro-2,6-dideoxyglucose <=> UDP-2-acetamido-2,6-dideoxy-alpha-D-glucose. UDP-2-acetamido-4-dehydro-2,6-dideoxyglucose + NADPH + H+ <=> UDP-2-acetamido-2,6-dideoxy-alpha-D-glucose + NADP+ (R12556, EC 1.1.1.426). Catalysed by UDP-N-acetyl-alpha-D-quinovosamine dehydrogenase: U769_09160. Alternatively: UDP-2-acetamido-4-dehydro-2,6-dideoxyglucose + NADH + H+ <=> UDP-2-acetamido-2,6-dideoxy-alpha-D-glucose + NAD+ (R12760, EC 1.1.1.426). Catalysed by UDP-N-acetyl-alpha-D-quinovosamine dehydrogenase: U769_09160.

[GDP-Man biosynthesis, Fru-6P => GDP-Man (module M01000, complete in this genome)]
1) D-Fructose 6-phosphate <=> D-Mannose 6-phosphate. D-Mannose 6-phosphate <=> D-Fructose 6-phosphate (R00772, EC 5.3.1.8). Catalysed by mannose-1-phosphate guanylyltransferase / mannose-6-phosphate isomerase: U769_07140, U769_14045, U769_29955.
2) D-Mannose 6-phosphate <=> D-Mannose 1-phosphate (R01818, EC 5.4.2.8). Catalysed by phosphomannomutase / phosphoglucomutase: U769_29265.
3) D-Mannose 1-phosphate <=> GDP-mannose. GTP + D-Mannose 1-phosphate <=> Diphosphate + GDP-mannose (R00885, EC 2.7.7.13). Catalysed by mannose-1-phosphate guanylyltransferase / mannose-6-phosphate isomerase: U769_07140, U769_14045, U769_29955.

[GDP-D-Rha biosynthesis, GDP-Man => GDP-D-Rha (module M01018, complete in this genome)]
1) GDP-mannose <=> GDP-4-dehydro-6-deoxy-D-mannose. GDP-mannose <=> GDP-4-dehydro-6-deoxy-D-mannose + H2O (R00888, EC 4.2.1.47). Catalysed by GDPmannose 4,6-dehydratase: U769_29960.
2) GDP-4-dehydro-6-deoxy-D-mannose <=> GDP-6-deoxy-D-mannose. GDP-6-deoxy-D-mannose + NAD+ <=> GDP-4-dehydro-6-deoxy-D-mannose + NADH + H+ (R03397, EC 1.1.1.281). Catalysed by GDP-4-dehydro-6-deoxy-D-mannose reductase: U769_29965. Alternatively: GDP-6-deoxy-D-mannose + NADP+ <=> GDP-4-dehydro-6-deoxy-D-mannose + NADPH + H+ (R03399, EC 1.1.1.281). Catalysed by GDP-4-dehydro-6-deoxy-D-mannose reductase: U769_29965.

[Cysteine biosynthesis, serine => cysteine (module M00021, complete in this genome)]
1) L-Serine <=> O-Acetyl-L-serine. L-Serine + Acetyl-CoA <=> O-Acetyl-L-serine + CoA (R00586, EC 2.3.1.30). Catalysed by serine O-acetyltransferase: U769_05790.
2) O-Acetyl-L-serine + Hydrogen sulfide <=> L-Cysteine. O-Acetyl-L-serine + Hydrogen sulfide <=> L-Cysteine + Acetate (R00897, EC 2.5.1.47). Catalysed by cysteine synthase: U769_11610, U769_20485.

[GABA biosynthesis, eukaryotes, putrescine => GABA (module M00135, complete in this genome)]
1) Putrescine <=> N-Acetylputrescine. Reaction R01156. No gene is listed for this step.
2) N-Acetylputrescine <=> N4-Acetylaminobutanal. N-Acetylputrescine + H2O + Oxygen <=> N4-Acetylaminobutanal + Ammonia + Hydrogen peroxide (R04025, EC 1.4.3.4). Catalysed by monoamine oxidase: U769_02170.
3) N4-Acetylaminobutanal <=> 4-Acetamidobutanoate. N4-Acetylaminobutanal + NAD+ + H2O <=> 4-Acetamidobutanoate + NADH + H+ (R05050, EC 1.2.1.3). Catalysed by aldehyde dehydrogenase (NAD+): U769_26860.
4) 4-Acetamidobutanoate <=> 4-Aminobutanoate. Reaction R01987. No gene is listed for this step.

[Glutathione biosynthesis, glutamate => glutathione (module M00118, complete in this genome)]
1) L-Glutamate <=> gamma-L-Glutamyl-L-cysteine. ATP + L-Glutamate + L-Cysteine <=> ADP + Orthophosphate + gamma-L-Glutamyl-L-cysteine (R00894, EC 6.3.2.2). Catalysed by glutamate---cysteine ligase: U769_28660; glutamate---cysteine ligase / carboxylate-amine ligase: U769_14385.
2) gamma-L-Glutamyl-L-cysteine <=> Glutathione. ATP + gamma-L-Glutamyl-L-cysteine + Glycine <=> ADP + Orthophosphate + Glutathione (R00497, EC 6.3.2.3). Catalysed by glutathione synthase: U769_02100.

[Anthranilate degradation, anthranilate => catechol (module M00637, complete in this genome)]
1) Anthranilate <=> Catechol. Anthranilate + Oxygen + NADH + H+ <=> Catechol + Ammonia + CO2 + NAD+ (R00823, EC 1.14.12.1). Catalysed by anthranilate 1,2-dioxygenase (deaminating, decarboxylating) large subunit: U769_12665; anthranilate 1,2-dioxygenase (deaminating, decarboxylating) small subunit: U769_12660; anthranilate 1,2-dioxygenase reductase component: antC (U769_12655). Alternatively: Anthranilate + Oxygen + NADPH + H+ <=> Catechol + Ammonia + CO2 + NADP+ (R00825, EC 1.14.12.1). Catalysed by anthranilate 1,2-dioxygenase (deaminating, decarboxylating) large subunit: U769_12665; anthranilate 1,2-dioxygenase (deaminating, decarboxylating) small subunit: U769_12660; anthranilate 1,2-dioxygenase reductase component: antC.

[Phosphate acetyltransferase-acetate kinase pathway, acetyl-CoA => acetate (module M00579, complete in this genome)]
1) Acetyl-CoA <=> Acetyl phosphate. Acetyl-CoA + Orthophosphate <=> CoA + Acetyl phosphate (R00230, EC 2.3.1.8). Catalysed by phosphate acetyltransferase: U769_21640.
2) Acetyl phosphate <=> Acetate. ATP + Acetate <=> ADP + Acetyl phosphate (R00315, EC 2.7.2.1). Catalysed by acetate kinase: U769_21635.

[Proline degradation, proline => glutamate (module M00970, complete in this genome)]
1) L-Proline <=> (S)-1-Pyrroline-5-carboxylate. L-Proline + Quinone <=> (S)-1-Pyrroline-5-carboxylate + Hydroquinone (R01253, EC 1.5.5.2). Catalysed by RHH-type transcriptional regulator, proline utilization regulon repressor / proline dehydrogenase / delta 1-pyrroline-5-carboxylate dehydrogenase: U769_22255.
2) (S)-1-Pyrroline-5-carboxylate <=> L-Glutamate 5-semialdehyde. L-Glutamate 5-semialdehyde <=> (S)-1-Pyrroline-5-carboxylate + H2O (R03314). Non-enzymatic.
3) L-Glutamate 5-semialdehyde <=> L-Glutamate. L-Glutamate 5-semialdehyde + NADP+ + H2O <=> L-Glutamate + NADPH + H+ (R13148, EC 1.2.1.88). Catalysed by RHH-type transcriptional regulator, proline utilization regulon repressor / proline dehydrogenase / delta 1-pyrroline-5-carboxylate dehydrogenase: U769_22255.

[Cobalamin biosynthesis, anaerobic, uroporphyrinogen III => sirohydrochlorin => cobyrinate a,c-diamide (module M00924, partly present)]
1) Uroporphyrinogen III <=> Precorrin 2. Reaction R03194 (U769_12115, U769_02600, U769_16825, U769_28945), as in step 6 of module M00846.
2) Precorrin 2 <=> Sirohydrochlorin. Reaction R03947 (U769_12115), as in step 7 of module M00846.
3) Sirohydrochlorin <=> Cobalt-sirohydrochlorin. Reaction R05807. No gene is listed for this step.
4) Cobalt-sirohydrochlorin <=> Cobalt-factor III. Cobalt-sirohydrochlorin + S-Adenosyl-L-methionine <=> Cobalt-factor III + S-Adenosyl-L-homocysteine (R05808, EC 2.1.1.151). Catalysed by precorrin-2/cobalt-factor-2 C20-methyltransferase: U769_10430.
5) Cobalt-factor III <=> Cobalt-precorrin 4. S-Adenosyl-L-methionine + Cobalt-factor III + Reduced acceptor <=> S-Adenosyl-L-homocysteine + Cobalt-precorrin 4 + Acceptor (R11580, EC 2.1.1.272). Catalysed by cobalt-precorrin 5A hydrolase / cobalt-factor III methyltransferase / precorrin-3B C17-methyltransferase: U769_10435.
6) Cobalt-precorrin 4 <=> Cobalt-precorrin 5A. Cobalt-precorrin 4 + S-Adenosyl-L-methionine <=> Cobalt-precorrin 5A + S-Adenosyl-L-homocysteine (R05810, EC 2.1.1.271). Catalysed by precorrin-4/cobalt-precorrin-4 C11-methyltransferase: U769_10195.
7) Cobalt-precorrin 5A <=> Cobalt-precorrin 5B. Cobalt-precorrin 5A + H2O <=> Cobalt-precorrin 5B + Acetaldehyde (R07772, EC 3.7.1.12). Catalysed by cobalt-precorrin 5A hydrolase: U769_10200; cobalt-precorrin 5A hydrolase / cobalt-factor III methyltransferase / precorrin-3B C17-methyltransferase: U769_10435.
8) Cobalt-precorrin 5B <=> Cobalt-precorrin 6. Cobalt-precorrin 5B + S-Adenosyl-L-methionine <=> Cobalt-precorrin 6 + S-Adenosyl-L-homocysteine (R07773, EC 2.1.1.195). Catalysed by cobalt-precorrin-5B (C1)-methyltransferase: U769_10410.
9) Cobalt-precorrin 6 <=> Cobalt-dihydro-precorrin 6. Cobalt-precorrin 6 + NADH + H+ <=> Cobalt-dihydro-precorrin 6 + NAD+ (R05812, EC 1.3.1.106). Catalysed by precorrin-6A/cobalt-precorrin-6A reductase: U769_10405.
10) Cobalt-dihydro-precorrin 6 <=> Cobalt-precorrin 7. Cobalt-dihydro-precorrin 6 + S-Adenosyl-L-methionine <=> Cobalt-precorrin 7 + S-Adenosyl-L-homocysteine + CO2 (R07774, EC 2.1.1.196). Catalysed by precorrin-6B C5,15-methyltransferase / cobalt-precorrin-6B C5,C15-methyltransferase: U769_10415.
11) Cobalt-precorrin 7 <=> Cobalt-precorrin 8. Cobalt-precorrin 7 + S-Adenosyl-L-methionine <=> Cobalt-precorrin 8 + S-Adenosyl-L-homocysteine (R07775, EC 2.1.1.289). Catalysed by precorrin-6B C5,15-methyltransferase / cobalt-precorrin-6B C5,C15-methyltransferase: U769_10415.
12) Cobalt-precorrin 8 <=> Cobyrinate (R05814, EC 5.4.99.60). Catalysed by precorrin-8X/cobalt-precorrin-8 methylmutase: cobH (U769_10425).
13) Cobyrinate <=> Cob(II)yrinate a,c diamide. Cobyrinate + 2 L-Glutamine + 2 ATP + 2 H2O <=> Cob(II)yrinate a,c diamide + 2 L-Glutamate + 2 ADP + 2 Orthophosphate (R05815, EC 6.3.5.11). Catalysed by cobyrinic acid a,c-diamide synthase: U769_19390.

[Pentose phosphate pathway (Pentose phosphate cycle) (module M00004, partly present)]
1) beta-D-Glucose 6-phosphate <=> D-Glucono-1,5-lactone 6-phosphate. Reaction R02736 (U769_09000, U769_29885), as in step 1 of module M00008. Alternatively: beta-D-Glucose 6-phosphate + NAD+ <=> D-Glucono-1,5-lactone 6-phosphate + NADH + H+ (R10907, EC 1.1.1.363). Catalysed by glucose-6-phosphate 1-dehydrogenase: U769_09000, U769_29885.
2) D-Glucono-1,5-lactone 6-phosphate <=> 6-Phospho-D-gluconate. Reaction R02035 (U769_09005, U769_03830), as in step 2 of module M00008.
3) 6-Phospho-D-gluconate <=> D-Ribulose 5-phosphate. Reaction R01528 or R10221. No gene is listed for this step.
4) D-Ribulose 5-phosphate <=> D-Xylulose 5-phosphate. Reaction R01529 (U769_03105), as in step 4 of module M00007.
5) From the product of step 3: D-Ribulose 5-phosphate <=> D-Ribose 5-phosphate. Reaction R01056 (U769_01695), as in step 5 of module M00007.
6) D-Ribose 5-phosphate + D-Xylulose 5-phosphate <=> Sedoheptulose 7-phosphate + D-Glyceraldehyde 3-phosphate. Reaction R01641 (U769_02800), as in step 3 of module M00007.
7) Sedoheptulose 7-phosphate + D-Glyceraldehyde 3-phosphate <=> D-Erythrose 4-phosphate + D-Fructose 6-phosphate. Reaction R08575 (U769_11030), as in step 2 of module M00007.
8) D-Erythrose 4-phosphate + D-Xylulose 5-phosphate <=> D-Fructose 6-phosphate + D-Glyceraldehyde 3-phosphate. Reaction R01067 (U769_02800), as in step 1 of module M00007.
9) D-Fructose 6-phosphate <=> alpha-D-Glucose 6-phosphate. alpha-D-Glucose 6-phosphate <=> D-Fructose 6-phosphate (R13199, EC 5.3.1.9). Catalysed by glucose-6-phosphate isomerase: U769_25990.
10) alpha-D-Glucose 6-phosphate <=> beta-D-Glucose 6-phosphate (R02739, EC 5.1.3.15, 5.3.1.9). Catalysed by glucose-6-phosphate 1-epimerase: U769_29795; glucose-6-phosphate isomerase: U769_25990.

[Cobalamin biosynthesis, aerobic, uroporphyrinogen III => precorrin 2 => cobyrinate a,c-diamide (module M00925, partly present)]
1) Uroporphyrinogen III <=> Precorrin 2. Reaction R03194 (U769_12115, U769_02600, U769_16825, U769_28945), as in step 6 of module M00846.
2) Precorrin 2 <=> Precorrin 3A. S-Adenosyl-L-methionine + Precorrin 2 <=> S-Adenosyl-L-homocysteine + Precorrin 3A + H+ (R03948, EC 2.1.1.130). Catalysed by precorrin-2/cobalt-factor-2 C20-methyltransferase: U769_10430.
3) Precorrin 3A <=> Precorrin 3B. Precorrin 3A + Oxygen + NADH + H+ <=> Precorrin 3B + NAD+ + H2O (R05217, EC 1.14.13.83). Catalysed by precorrin-3B synthase: U769_10420.
4) Precorrin 3B <=> Precorrin 4. S-Adenosyl-L-methionine + Precorrin 3B <=> S-Adenosyl-L-homocysteine + Precorrin 4 (R05180, EC 2.1.1.131). Catalysed by cobalt-precorrin 5A hydrolase / cobalt-factor III methyltransferase / precorrin-3B C17-methyltransferase: U769_10435.
5) Precorrin 4 <=> Precorrin 5. S-Adenosyl-L-methionine + Precorrin 4 <=> S-Adenosyl-L-homocysteine + Precorrin 5 (R05181, EC 2.1.1.133). Catalysed by precorrin-4/cobalt-precorrin-4 C11-methyltransferase: U769_10195.
6) Precorrin 5 <=> Precorrin 6X. Reaction R05219. No gene is listed for this step.
7) Precorrin 6X <=> Precorrin 6Y. Precorrin 6Y + NADP+ <=> Precorrin 6X + NADPH + H+ (R05150, EC 1.3.1.54). Catalysed by precorrin-6A/cobalt-precorrin-6A reductase: U769_10405.
8) Precorrin 6Y <=> Precorrin 8X. 2 S-Adenosyl-L-methionine + Precorrin 6Y <=> 2 S-Adenosyl-L-homocysteine + Precorrin 8X + CO2 (R05149, EC 2.1.1.132). Catalysed by precorrin-6B C5,15-methyltransferase / cobalt-precorrin-6B C5,C15-methyltransferase: U769_10415.
9) Precorrin 8X <=> Hydrogenobyrinate (R05177, EC 5.4.99.61). Catalysed by precorrin-8X/cobalt-precorrin-8 methylmutase: cobH.
10) Hydrogenobyrinate <=> Hydrogenobyrinate a,c diamide. Hydrogenobyrinate + 2 L-Glutamine + 2 ATP + 2 H2O <=> Hydrogenobyrinate a,c diamide + 2 Orthophosphate + 2 L-Glutamate + 2 ADP (R05224, EC 6.3.5.9). Catalysed by cobyrinic acid a,c-diamide synthase: U769_19390.
11) Hydrogenobyrinate a,c diamide <=> Cob(II)yrinate a,c diamide. Hydrogenobyrinate a,c diamide + Cobalt ion + ATP + H2O <=> Cob(II)yrinate a,c diamide + Orthophosphate + ADP + H+ (R05227, EC 6.6.1.2). Catalysed by cobaltochelatase CobN: U769_10220, U769_16025.

[KDO2-lipid A biosynthesis, Raetz pathway, LpxL-LpxM type (module M00060, partly present)]
1) UDP-N-acetyl-alpha-D-glucosamine <=> UDP-3-O-(3-hydroxytetradecanoyl)-N-acetylglucosamine. (3R)-3-Hydroxytetradecanoyl-[acyl-carrier protein] + UDP-N-acetyl-alpha-D-glucosamine <=> Acyl-carrier protein + UDP-3-O-(3-hydroxytetradecanoyl)-N-acetylglucosamine (R04567, EC 2.3.1.129). Catalysed by UDP-N-acetylglucosamine acyltransferase: U769_06670.
2) UDP-3-O-(3-hydroxytetradecanoyl)-N-acetylglucosamine <=> UDP-3-O-(3-hydroxytetradecanoyl)-D-glucosamine. UDP-3-O-(3-hydroxytetradecanoyl)-N-acetylglucosamine + H2O <=> UDP-3-O-(3-hydroxytetradecanoyl)-D-glucosamine + Acetate (R04587, EC 3.5.1.108). Catalysed by UDP-3-O-[3-hydroxymyristoyl] N-acetylglucosamine deacetylase: lpxC (U769_23715).
3) UDP-3-O-(3-hydroxytetradecanoyl)-D-glucosamine <=> UDP-2,3-bis(3-hydroxytetradecanoyl)glucosamine. UDP-3-O-(3-hydroxytetradecanoyl)-D-glucosamine + (3R)-3-Hydroxytetradecanoyl-[acyl-carrier protein] <=> UDP-2,3-bis(3-hydroxytetradecanoyl)glucosamine + Acyl-carrier protein (R04550, EC 2.3.1.191). Catalysed by UDP-3-O-[3-hydroxymyristoyl] glucosamine N-acyltransferase: U769_06660.
4) UDP-2,3-bis(3-hydroxytetradecanoyl)glucosamine <=> Lipid X. UDP-2,3-bis(3-hydroxytetradecanoyl)glucosamine + H2O <=> UMP + Lipid X (R04549, EC 3.6.1.54). Catalysed by UDP-2,3-diacylglucosamine hydrolase: U769_16750.
5) UDP-2,3-bis(3-hydroxytetradecanoyl)glucosamine + Lipid X <=> Lipid A disaccharide. UDP-2,3-bis(3-hydroxytetradecanoyl)glucosamine + Lipid X <=> UDP + Lipid A disaccharide (R04606, EC 2.4.1.182). Catalysed by lipid-A-disaccharide synthase: U769_06675.
6) Lipid A disaccharide <=> 2,3,2'3'-Tetrakis(3-hydroxytetradecanoyl)-D-glucosaminyl-1,6-beta-D-glucosamine 1,4'-bisphosphate. ATP + Lipid A disaccharide <=> ADP + 2,3,2'3'-Tetrakis(3-hydroxytetradecanoyl)-D-glucosaminyl-1,6-beta-D-glucosamine 1,4'-bisphosphate (R04657, EC 2.7.1.130). Catalysed by tetraacyldisaccharide 4'-kinase: U769_10030.
7) 2,3,2'3'-Tetrakis(3-hydroxytetradecanoyl)-D-glucosaminyl-1,6-beta-D-glucosamine 1,4'-bisphosphate <=> 3-Deoxy-D-manno-octulosonyl-lipid IV(A). 2,3,2'3'-Tetrakis(3-hydroxytetradecanoyl)-D-glucosaminyl-1,6-beta-D-glucosamine 1,4'-bisphosphate + CMP-3-deoxy-D-manno-octulosonate <=> 3-Deoxy-D-manno-octulosonyl-lipid IV(A) + CMP (R04658, EC 2.4.99.12). Catalysed by 3-deoxy-D-manno-octulosonic-acid transferase: U769_27315.
8) 3-Deoxy-D-manno-octulosonyl-lipid IV(A) <=> KDO2-lipid IVA. 3-Deoxy-D-manno-octulosonyl-lipid IV(A) + CMP-3-deoxy-D-manno-octulosonate <=> KDO2-lipid IVA + CMP (R05074, EC 2.4.99.13). Catalysed by 3-deoxy-D-manno-octulosonic-acid transferase: U769_27315.
9) KDO2-lipid IVA <=> Lauroyl-KDO2-lipid IV(A). Dodecanoyl-[acyl-carrier protein] + KDO2-lipid IVA <=> Lauroyl-KDO2-lipid IV(A) + Acyl-carrier protein (R05146, EC 2.3.1.241). Catalysed by Kdo2-lipid IVA lauroyltransferase/acyltransferase: U769_00055, U769_08670.
10) Lauroyl-KDO2-lipid IV(A) <=> KDO2-lipid A. Reaction R05075. No gene is listed for this step.

[Reductive citrate cycle (Arnon-Buchanan cycle) (module M00173, partly present)]
1) Acetyl-CoA <=> Pyruvate. Reaction R01196 or R10866. No gene is listed for this step.
2) Pyruvate <=> Phosphoenolpyruvate. ATP + Pyruvate + H2O <=> AMP + Phosphoenolpyruvate + Orthophosphate (R00199, EC 2.7.9.2). Catalysed by pyruvate, water dikinase: U769_16865.
3) Phosphoenolpyruvate <=> Oxaloacetate. Orthophosphate + Oxaloacetate <=> H2O + Phosphoenolpyruvate + CO2 (R00345, EC 4.1.1.31). Catalysed by phosphoenolpyruvate carboxylase: U769_06455.
Alternative to steps 2-3: Pyruvate <=> Oxaloacetate. ATP + Pyruvate + HCO3- <=> ADP + Orthophosphate + Oxaloacetate (R00344, EC 6.4.1.1). Catalysed by pyruvate carboxylase subunit A: U769_29865; pyruvate carboxylase subunit B: U769_29860.
4) Oxaloacetate <=> (S)-Malate. Reaction R00342. No gene is listed for this step.
5) (S)-Malate <=> Fumarate. Reaction R01082 (U769_23340, fumC, U769_24040), as in step 9 of module M00009.
6) Fumarate <=> Succinate. Reaction R02164 (sdhA, sdhB, U769_17835, U769_17830), as in step 8 of module M00009.
7) Succinate <=> Succinyl-CoA. Reaction R00405 (U769_17795, sucC), as in step 7 of module M00009.
8) Succinyl-CoA <=> 2-Oxoglutarate. Reaction R01197. No gene is listed for this step.
9) 2-Oxoglutarate <=> Isocitrate. Reaction R00267 (U769_12050, U769_12055), as in step 3 of module M00009.
10) Isocitrate <=> cis-Aconitate. Reaction R01900 (U769_17945, U769_16780), as in step 2 of module M00009.
11) cis-Aconitate <=> Citrate. Reaction R01325 (U769_17945, U769_16780), as in step 2 of module M00009.
12) Citrate <=> (3S)-Citryl-CoA. Reaction R01322. No gene is listed for this step.
13) (3S)-Citryl-CoA <=> Oxaloacetate + Acetyl-CoA. Reaction R00354. No gene is listed for this step.

[Methionine biosynthesis, aspartate => homoserine => methionine (module M00017, partly present)]
1) L-Aspartate <=> 4-Phospho-L-aspartate. Reaction R00480 (U769_21290), as in step 1 of module M00016.
2) 4-Phospho-L-aspartate <=> L-Aspartate 4-semialdehyde. Reaction R02291 (U769_09315), as in step 2 of module M00016.
3) L-Aspartate 4-semialdehyde <=> L-Homoserine. Reaction R01773 (U769_06195), as in step 3 of module M00018. Alternatively: Reaction R01775 (U769_06195), as in step 3 of module M00018.
4) L-Homoserine <=> O-Succinyl-L-homoserine. Succinyl-CoA + L-Homoserine <=> CoA + O-Succinyl-L-homoserine (R01777, EC 2.3.1.46). Catalysed by homoserine O-acetyltransferase/O-succinyltransferase: metX (U769_02010).
5) O-Succinyl-L-homoserine <=> L-Cystathionine. Reaction R03260. No gene is listed for this step.
6) From the product of step 3: L-Homoserine <=> O-Phospho-L-homoserine. Reaction R01771 (thrH, U769_30170), as in step 4 of module M00018.
7) O-Phospho-L-homoserine <=> L-Cystathionine. Reaction R13363. No gene is listed for this step.
8) L-Cystathionine <=> L-Homocysteine. Reaction R01286. No gene is listed for this step.
9) L-Homocysteine <=> L-Methionine. 5-Methyltetrahydrofolate + L-Homocysteine <=> Tetrahydrofolate + L-Methionine (R00946, EC 2.1.1.13). Catalysed by 5-methyltetrahydrofolate--homocysteine methyltransferase: metH (U769_16450). Alternatively: 5-Methyltetrahydropteroyltri-L-glutamate + L-Homocysteine <=> Tetrahydropteroyltri-L-glutamate + L-Methionine (R04405, EC 2.1.1.14). Catalysed by 5-methyltetrahydropteroyltriglutamate--homocysteine methyltransferase: U769_16005.

[C5 isoprenoid biosynthesis, non-mevalonate pathway (module M00096, partly present)]
1) D-Glyceraldehyde 3-phosphate + Pyruvate <=> 1-Deoxy-D-xylulose 5-phosphate. Pyruvate + D-Glyceraldehyde 3-phosphate <=> 1-Deoxy-D-xylulose 5-phosphate + CO2 (R05636, EC 2.2.1.7). Catalysed by 1-deoxy-D-xylulose-5-phosphate synthase: U769_04620.
2) 1-Deoxy-D-xylulose 5-phosphate <=> 2-C-Methyl-D-erythritol 4-phosphate. 2-C-Methyl-D-erythritol 4-phosphate + NADP+ <=> 1-Deoxy-D-xylulose 5-phosphate + NADPH + H+ (R05688, EC 1.1.1.267). Catalysed by 1-deoxy-D-xylulose-5-phosphate reductoisomerase: U769_06640.
3) 2-C-Methyl-D-erythritol 4-phosphate <=> 4-(Cytidine 5'-diphospho)-2-C-methyl-D-erythritol. 2-C-Methyl-D-erythritol 4-phosphate + CTP <=> 4-(Cytidine 5'-diphospho)-2-C-methyl-D-erythritol + Diphosphate (R05633, EC 2.7.7.60). Catalysed by 2-C-methyl-D-erythritol 4-phosphate cytidylyltransferase: ispD (U769_06725).
4) 4-(Cytidine 5'-diphospho)-2-C-methyl-D-erythritol <=> 2-Phospho-4-(cytidine 5'-diphospho)-2-C-methyl-D-erythritol. 4-(Cytidine 5'-diphospho)-2-C-methyl-D-erythritol + ATP <=> 2-Phospho-4-(cytidine 5'-diphospho)-2-C-methyl-D-erythritol + ADP (R05634, EC 2.7.1.148). Catalysed by 4-diphosphocytidyl-2-C-methyl-D-erythritol kinase: ipk (U769_25555).
5) 2-Phospho-4-(cytidine 5'-diphospho)-2-C-methyl-D-erythritol <=> 2-C-Methyl-D-erythritol 2,4-cyclodiphosphate. 2-Phospho-4-(cytidine 5'-diphospho)-2-C-methyl-D-erythritol <=> 2-C-Methyl-D-erythritol 2,4-cyclodiphosphate + CMP (R05637, EC 4.6.1.12). Catalysed by 2-C-methyl-D-erythritol 2,4-cyclodiphosphate synthase: ispF (U769_06755).
6) 2-C-Methyl-D-erythritol 2,4-cyclodiphosphate <=> 1-Hydroxy-2-methyl-2-butenyl 4-diphosphate. 2-C-Methyl-D-erythritol 2,4-cyclodiphosphate + 2 Reduced ferredoxin <=> 1-Hydroxy-2-methyl-2-butenyl 4-diphosphate + H2O + 2 Oxidized ferredoxin (R08689, EC 1.17.7.1). Catalysed by (E)-4-hydroxy-3-methylbut-2-enyl-diphosphate synthase: U769_05855. Alternatively: 1-Hydroxy-2-methyl-2-butenyl 4-diphosphate + H2O + Oxidized flavodoxin <=> 2-C-Methyl-D-erythritol 2,4-cyclodiphosphate + Reduced flavodoxin (R10859, EC 1.17.7.3). Catalysed by (E)-4-hydroxy-3-methylbut-2-enyl-diphosphate synthase: U769_05855.
7) 1-Hydroxy-2-methyl-2-butenyl 4-diphosphate <=> Isopentenyl diphosphate. 1-Hydroxy-2-methyl-2-butenyl 4-diphosphate + 2 Reduced ferredoxin + 2 H+ <=> Isopentenyl diphosphate + 2 Oxidized ferredoxin + H2O (R05884, EC 1.17.7.4). Catalysed by 4-hydroxy-3-methylbut-2-en-1-yl diphosphate reductase: U769_24970.
8) Isopentenyl diphosphate <=> Dimethylallyl diphosphate. Reaction R01123. No gene is listed for this step.

[Lysine degradation, bacteria, L-lysine => glutarate => succinate/acetyl-CoA (module M00957, partly present)]
1) L-Lysine <=> 5-Aminopentanamide. Reaction R00449. No gene is listed for this step.
2) 5-Aminopentanamide <=> 5-Aminopentanoate. Reaction R02273. No gene is listed for this step.
3) 5-Aminopentanoate <=> 5-Oxopentanoate. 5-Aminopentanoate + 2-Oxoglutarate <=> 5-Oxopentanoate + L-Glutamate (R02274, EC 2.6.1.48). Catalysed by 5-aminovalerate/4-aminobutyrate aminotransferase: U769_01365.
4) 5-Oxopentanoate <=> Glutarate. 5-Oxopentanoate + NAD+ + H2O <=> Glutarate + NADH + H+ (R02401, EC 1.2.1.20). Catalysed by succinate-semialdehyde dehydrogenase / glutarate-semialdehyde dehydrogenase: gabD (U769_01360).
5) Glutarate + 2-Oxoglutarate <=> (S)-2-Hydroxyglutarate + Succinate. Reaction R12216. No gene is listed for this step.
6) (S)-2-Hydroxyglutarate <=> 2-Oxoglutarate. Reaction R12217. No gene is listed for this step.
